One subsystem of s_thermophilus_LMD_9 (BioSystemsUM/lab_models), a genome-scale metabolic model of an organism or community that the file does not name: 102 reactions and 95 genes.

reaction | equation | compartment | EC | gene rule | PMID
N-acetyl-L,L-diaminopimelate deacetylase | N6-Acetyl-LL-2,6-diaminoheptanedioate + H2O ⇌ LL-2,6-Diaminoheptanedioate + Acetate | cytoplasm | 3.5.1.47 | STER_1217 | -
LL-diaminopimelate aminotransferase | LL-2,6-Diaminoheptanedioate + 2-Oxoglutarate ⇌ 2,3,4,5-Tetrahydrodipicolinate + H+ + L-Glutamate + H2O | cytoplasm | 2.6.1.83 | STER_0880 | -
N acteylglutamate synthase  mitochondrial | L-Glutamate + Acetyl-CoA → H+ + N-Acetyl-L-glutamate + CoA | cytoplasm | 2.3.1.1 | STER_1119 | -
Acetylglutamate kinase  mitochondrial | ATP + N-Acetyl-L-glutamate → ADP + N-Acetyl-L-glutamyl 5-phosphate | cytoplasm | 2.7.2.8 | STER_1644 | -
N acetyl g glutamyl phosphate reductase  irreversible  mitochondrial | N-Acetyl-L-glutamyl 5-phosphate + H+ + NADPH → Phosphate + N-Acetyl-L-glutamate 5-semialdehyde + NADP+ | cytoplasm | 1.2.1.38 | STER_0003 | -
Acetylornithine transaminase | N-Acetyl-L-glutamate 5-semialdehyde + L-Glutamate → N2-Acetyl-L-ornithine + 2-Oxoglutarate | cytoplasm | 2.6.1.11 | STER_0709 | -
Ornithine transacetylase  irreversible  mitochondrial | N2-Acetyl-L-ornithine + L-Glutamate ⇌ L Ornithine + N-Acetyl-L-glutamate | cytoplasm | 2.3.1.35 | STER_1119 | -
Ornithine carbamoyltransferase, mitochondrial | L Ornithine + Carbamoyl phosphate ⇌ Phosphate + H+ + L-Citrulline | cytoplasm | 2.1.3.3 | STER_1720 | -
Argininosuccinate synthase | ATP + L-Citrulline + L-Aspartate → N(omega)-(L-Arginino)succinate + H+ + AMP + Diphosphate | cytoplasm | 6.3.4.5 | STER_0060 | -
Argininosuccinate lyase | N(omega)-(L-Arginino)succinate ⇌ L-Arginine + Fumarate | cytoplasm | 4.3.2.1 | STER_0561 | -
Arginase (m) | H2O + L-Arginine → Urea + L Ornithine | cytoplasm | 3.5.3.1 | STER_0338 | -
Isoleucine transaminase | L-Isoleucine + 2-Oxoglutarate ⇌ (S)-3-Methyl-2-oxopentanoate + L-Glutamate | cytoplasm | 2.6.1.42 | STER_0778 | -
Leucine transaminase | L-Leucine + 2-Oxoglutarate ⇌ L-Glutamate + 4-Methyl-2-oxopentanoate | cytoplasm | 2.6.1.42 | STER_0778 | -
Valine transaminase | L-Valine + 2-Oxoglutarate ⇌ L-Glutamate + 3-Methyl-2-oxobutanoate | cytoplasm | 2.6.1.42 | STER_0778 | -
2 isopropylmalate synthase  mitochondrial | H2O + 3-Methyl-2-oxobutanoate + Acetyl-CoA → H+ + 3-Carboxy-3-hydroxy-4-methylpentanoate + CoA | cytoplasm | 2.3.3.13 | STER_1475 | -
Histidinol phosphate transaminase | 3-(Imidazol-4-yl)-2-oxopropyl phosphate + L-Glutamate → H+ + L-Histidinol phosphate + 2-Oxoglutarate | cytoplasm | 2.6.1.9 | STER_1732 | -
E N-acetyl-L,L-diaminopimelate aminotransferase | N6-Acetyl-LL-2,6-diaminoheptanedioate + 2-Oxoglutarate ⇌ N-Acetyl-L-2-amino-6-oxopimelate + L-Glutamate | cytoplasm | 2.6.1.- | - | -
Aspartate transaminase | L-Aspartate + 2-Oxoglutarate ⇌ Oxaloacetate + L-Glutamate | cytoplasm | 2.6.1.1 | STER_0127 or STER_0230 | -
Tyrosine transaminase | L-Tyrosine + 2-Oxoglutarate ⇌ 3-(4-Hydroxyphenyl)pyruvate + L-Glutamate | cytoplasm | 2.6.1.1, 2.6.1.9 | STER_1732 or STER_0127 or STER_0230 | -
Phenylalanine transaminase | L-Phenylalanine + 2-Oxoglutarate ⇌ L-Glutamate + Phenylpyruvate | cytoplasm | 2.6.1.1, 2.6.1.9 | STER_0230 or STER_1732 or STER_0127 | -
L alanine transaminase | 2-Oxoglutarate + L-Alanine ⇌ L-Glutamate + Pyruvate | cytoplasm | 2.6.1.2 | STER_1286 | -
Glutamate 5-kinase (m) | ATP + L-Glutamate → ADP + L-Glutamate 5-phosphate | cytoplasm | 2.7.2.11 | STER_1610 | -
Glutamate-5-semialdehyde dehydrogenase | H+ + NADPH + L-Glutamate 5-phosphate → Phosphate + NADP+ + L-Glutamate 5-semialdehyde | cytoplasm | 1.2.1.41 | STER_1712 | -
L-glutamate 5-semialdehyde dehydratase (spontaneous) | L-Glutamate 5-semialdehyde ⇌ H+ + H2O + (S)-1-Pyrroline-5-carboxylate | cytoplasm | - | - | -
Proline oxidase (L-proline, NADP) | 2 H+ + NADPH + (S)-1-Pyrroline-5-carboxylate → NADP+ + L-Proline | cytoplasm | 1.5.1.2 | STER_0448 | -
Proline oxidase  NAD | 2 H+ + NADH + (S)-1-Pyrroline-5-carboxylate → L-Proline + NAD+ | cytoplasm | 1.5.1.2 | STER_0448 | -
Glutamine synthetase | ATP + L-Glutamate + Ammonium → ADP + Phosphate + L-Glutamine | cytoplasm | 6.3.1.2 | STER_1133 | -
Anthrnailate synthase | Chorismate + L-Glutamine → H+ + L-Glutamate + Pyruvate + Anthranilate | cytoplasm | 4.1.3.27 | STER_0607 and STER_1064 | -
N-(5-Phospho-D-ribosyl)anthranilate:pyrophosphate phosphoribosyl-transferase | 5-Phospho-alpha-D-ribose 1-diphosphate + Anthranilate → Diphosphate + N-(5-Phospho-D-ribosyl)anthranilate | cytoplasm | 2.4.2.18 | STER_1826 | -
Phosphoribosylanthranilate isomerase (irreversible) | N-(5-Phospho-D-ribosyl)anthranilate ⇌ 1-(2-Carboxyphenylamino)-1-deoxy-D-ribulose 5-phosphate | cytoplasm | 5.3.1.24 | STER_0782 | -
Indole-3-glycerol-phosphate synthase | H+ + 1-(2-Carboxyphenylamino)-1-deoxy-D-ribulose 5-phosphate → CO2 + H2O + C-(3-Indolyl)-glycerol 3-phosphate | cytoplasm | 4.1.1.48 | STER_1478 | -
Tryptophan synthase (indoleglycerol phosphate) | L-Serine + C-(3-Indolyl)-glycerol 3-phosphate → H2O + Glyceraldehyde 3-phosphate + L-Tryptophan | cytoplasm | 4.2.1.20 | STER_1080 and STER_0772 | -
Transketolase | Glyceraldehyde 3-phosphate + Sedoheptulose 7-phosphate ⇌ D-Ribose 5-phosphate + D-Xylulose 5-phosphate | cytoplasm | 2.2.1.1 | STER_0213 | -
Phosphoribosylpyrophosphate synthetase | ATP + D-Ribose 5-phosphate ⇌ H+ + AMP + 5-Phospho-alpha-D-ribose 1-diphosphate | cytoplasm | 2.7.6.1 | STER_1728 or STER_1144 | -
ATP phosphoribosyltransferase | ATP + 5-Phospho-alpha-D-ribose 1-diphosphate → 1-(5-Phosphoribosyl)-ATP + Diphosphate | cytoplasm | 2.4.2.17 | STER_1483 | -
Phosphoribosyl-ATP pyrophosphatase | 1-(5-Phosphoribosyl)-ATP + H2O → 1-(5-Phosphoribosyl)-AMP + H+ + Diphosphate | cytoplasm | 3.6.1.31 | STER_1547 | -
Phosphoribosyl AMP cyclohydrolase | 1-(5-Phosphoribosyl)-AMP + H+ + H2O → 1-(5-Phosphoribosyl)-5-(5-phosphoribosylamino)methylideneaminoimidazole-4-carboxamide | cytoplasm | 3.5.4.19 | STER_1262 | -
1-(5-phosphoribosyl)-5-[(5-phosphoribosylamino)methylideneamino)imidazole-4-carboxamide isomerase | 1-(5-Phosphoribosyl)-5-(5-phosphoribosylamino)methylideneaminoimidazole-4-carboxamide ⇌ 5-(5-phospho-1-deoxyribulos-1-ylamino)methylideneamino-1-(5-phosphoribosyl)imidazole-4-carboxamide | cytoplasm | 5.3.1.16 | STER_1936 | -
Imizadole glycerol phosphate synthase, chloroplast | 5-(5-phospho-1-deoxyribulos-1-ylamino)methylideneamino-1-(5-phosphoribosyl)imidazole-4-carboxamide + L-Glutamine → D-erythro-1-(Imidazol-4-yl)glycerol 3-phosphate + 2 H+ + L-Glutamate + 5-Amino-1-(5-Phospho-D-ribosyl)imidazole-4-carboxamide | cytoplasm | 2.4.2.-, 4.1.3.-, 4.3.2. | STER_1363 | -
Imidazoleglycerol phosphate dehydratase | D-erythro-1-(Imidazol-4-yl)glycerol 3-phosphate + H+ → 3-(Imidazol-4-yl)-2-oxopropyl phosphate + H2O | cytoplasm | 4.2.1.19 | STER_1222 | -
Phosphoserine transaminase | 3-Phosphohydroxypyruvate + L-Glutamate → 2-Oxoglutarate + O-Phospho-L-serine | cytoplasm | 2.6.1.52 | STER_0961 | -
Isocitrate dehydrogenase (NADP) | NADP+ + Isocitrate ⇌ CO2 + NADPH + 2-Oxoglutarate | cytoplasm | 1.1.1.42 | STER_1682 | -
Phospho-L-serine phosphatase (periplasmic) | H2O + O-Phospho-L-serine → Phosphate + L-Serine | cytoplasm | 3.1.3.3 | STER_1818 | -
Threonine ammonia-lyase (serine) | L-Serine → H+ + Ammonium + Pyruvate | cytoplasm | 4.3.1.17, 4.3.1.19 | STER_1626 or STER_0420 or STER_0860 | -
Pyruvate:pyruvate acetaldehydetransferase (decarboxylating), chloroplast | H+ + 2 Pyruvate → CO2 + (S)-2-Acetolactate | cytoplasm | 2.2.1.6 | (STER_0556 and STER_1297) or (STER_0406 and STER_0556) | -
Ketol-acid reductoisomerase,  3-Hydroxy-3-methyl-2-oxobutanoic acid forming | H+ + (S)-2-Acetolactate ⇌ 3-Hydroxy-3-methyl-2-oxobutanoic acid | cytoplasm | 1.1.1.86 | STER_0143 | -
Ketol-acid reductoisomerase, (R)-2,3-Dihydroxy-3-methylbutanoate forming | NADPH + 3-Hydroxy-3-methyl-2-oxobutanoic acid → (R)-2,3-Dihydroxy-3-methylbutanoate + NADP+ | cytoplasm | 1.1.1.86 | STER_0143 | -
Dihydroxy-acid dehydratase, 3-Methyl-2-oxobutanoate, chloroplast | (R)-2,3-Dihydroxy-3-methylbutanoate → H2O + 3-Methyl-2-oxobutanoate | cytoplasm | 4.2.1.9 | STER_1901 or STER_0621 | -
2 aceto 2 hydroxybutanoate synthase  mitochondrial | 2-Oxobutanoate + H+ + Pyruvate → CO2 + (S)-2-Aceto-2-hydroxybutanoate | cytoplasm | 2.2.1.6 | (STER_0556 and STER_1297) or (STER_0406 and STER_0556) | -
Ketol-acid reductoisomerase | (S)-2-Aceto-2-hydroxybutanoate ⇌ (R)-3-Hydroxy-3-methyl-2-oxopentanoate | cytoplasm | 1.1.1.86 | STER_0143 | -
Ketol-acid reductoisomerase, (R)-2,3-Dihydroxy-3-methylpentanoate forming | (R)-3-Hydroxy-3-methyl-2-oxopentanoate + H+ + NADPH → NADP+ + (R)-2,3-Dihydroxy-3-methylpentanoate | cytoplasm | 1.1.1.86 | STER_0143 | -
Dihydroxy-acid dehydratase, chloroplast | (R)-2,3-Dihydroxy-3-methylpentanoate → (S)-3-Methyl-2-oxopentanoate + H2O | cytoplasm | 4.2.1.9 | STER_1901 or STER_0621 | -
R10147_(L-Aspartate4-semialdehyde+Pyruvate=>(2S,4S)-4-Hydroxy-2,3,4,5-tetrahydrodipicolinate+H2O+H+) | Pyruvate + L-Aspartate 4-semialdehyde → H+ + H2O + (2S,4S)-4-Hydroxy-2,3,4,5-tetrahydrodipicolinate | cytoplasm | 4.3.3.7 | STER_1590 | -
R04198_(2,3,4,5-Tetrahydrodipicolinate+NAD++H2O<=>(2S,4S)-4-Hydroxy-2,3,4,5-tetrahydrodipicolinate+NADH+H+) | 2,3,4,5-Tetrahydrodipicolinate + H2O + NAD+ ⇌ H+ + NADH + (2S,4S)-4-Hydroxy-2,3,4,5-tetrahydrodipicolinate | cytoplasm | 1.17.1.8 | STER_1515 | -
4-hydroxy-tetrahydrodipicolinate reductase | H+ + NADPH + (2S,4S)-4-Hydroxy-2,3,4,5-tetrahydrodipicolinate → 2,3,4,5-Tetrahydrodipicolinate + NADP+ + H2O | cytoplasm | - | - | -
L-2,3,4,5-tetrahydrodipicolinate N2-acetyltransferase | 2,3,4,5-Tetrahydrodipicolinate + H2O + Acetyl-CoA → N-Acetyl-L-2-amino-6-oxopimelate + CoA | cytoplasm | 2.3.1.89 | STER_1800 | -
Glycine hydroxymethyltransferase  reversible | Glycine + 5,10-Methylenetetrahydrofolate + H2O ⇌ 5,6,7,8-Tetrahydrofolate + L-Serine | cytoplasm | 2.1.2.1 | STER_0121 | -
Serine O-acetyltransferase | L-Serine + Acetyl-CoA ⇌ O-Acetyl-L-serine + CoA | cytoplasm | 2.3.1.30 | STER_1218 | -
Cysteine synthase | Hydrogen sulfide + O-Acetyl-L-serine → L-Cysteine + H+ + Acetate | cytoplasm | 2.5.1.47 | STER_1230 or STER_1554 | -
O-Succinyl-L-homoserine succinate-lyase (adding cysteine) | O-Succinyl-L-homoserine + L-Cysteine → H+ + L-Cystathionine + Succinate | cytoplasm | 2.5.1.48 | STER_0500 | -
Cystathione b lyase | L-Cystathionine + H2O → L-Homocysteine + H+ + Ammonium + Pyruvate | cytoplasm | 4.4.1.8 | STER_1094 | -
5-methyltetrahydropteroyltriglutamate---homocysteine S-methyltransferase | L-Homocysteine + 5 Methyltetrahydropteroyltri L glutamate C25H36N8O12 → Tetrahydropteroyltri L glutamate C24H34N8O12 + L-Methionine | cytoplasm | 2.1.1.14 | STER_1629 | -
Methionine adenosyltransferase | ATP + H2O + L-Methionine → Phosphate + Diphosphate + S-Adenosyl-L-methionine | cytoplasm | 2.5.1.6 | STER_0297 | -
O-acetyl-L-serine sulfhydrylase | O-Acetyl-L-serine + Thiosulfate → Acetate + S-Sulfo-L-cysteine | cytoplasm | 2.5.1.47 | STER_1554 or STER_1230 | -
Ribose-5-phosphate isomerase | D-Ribose 5-phosphate ⇌ D-Ribulose 5-phosphate | cytoplasm | 5.3.1.6 | STER_1876 | -
D-Ribulose-5-Phosphate 3-Epimerase | D-Ribulose 5-phosphate ⇌ D-Xylulose 5-phosphate | cytoplasm | 5.1.3.1 | STER_0801 | -
Transketolase 2 | Beta-D-Fructose 6-phosphate + Glyceraldehyde 3-phosphate ⇌ D-Xylulose 5-phosphate + D-Erythrose 4-phosphate | cytoplasm | 2.2.1.1 | STER_0213 | -
3-deoxy-7-phosphoheptulonate synthase | Phosphoenolpyruvate + H2O + D-Erythrose 4-phosphate → Phosphate + 2-Dehydro-3-deoxy-D-arabino-heptonate 7-phosphate | cytoplasm | 2.5.1.54 | STER_1717 or STER_1985 | -
3-dehydroquinate synthase | 2-Dehydro-3-deoxy-D-arabino-heptonate 7-phosphate → Phosphate + 3-Dehydroquinate | cytoplasm | 4.2.3.4 | STER_0896 | -
3-deydroquinate dehydratase | 3-Dehydroquinate → H2O + 3-Dehydroshikimate | cytoplasm | 4.2.1.10 | STER_1393 | -
Shikimate dehydrogenase | NADP+ + Shikimate ⇌ H+ + NADPH + 3-Dehydroshikimate | cytoplasm | 1.1.1.25 | STER_0708 | -
Glyceraldehyde 3-phosphate dehydrogenase (NAD) | Phosphate + Glyceraldehyde 3-phosphate + NAD+ ⇌ H+ + 3-Phospho-D-glyceroyl phosphate + NADH | cytoplasm | 1.2.1.12 | STER_0279 | -
Phosphoglycerate kinase | ATP + 3-Phospho-D-glycerate ⇌ ADP + 3-Phospho-D-glyceroyl phosphate | cytoplasm | 2.7.2.3 | STER_1161 | -
Fructose-bisphosphate aldolase | Beta-D-Fructose 1,6-bisphosphate ⇌ Dihydroxyacetone phosphate + Glyceraldehyde 3-phosphate | cytoplasm | 4.1.2.13 | STER_1914 | -
Triosephosphate isomerase | Glyceraldehyde 3-phosphate ⇌ Dihydroxyacetone phosphate | cytoplasm | 5.3.1.1 | STER_1770 | -
Citrate synthase | Oxaloacetate + H2O + Acetyl-CoA → Citrate + H+ + CoA | cytoplasm | 2.3.3.16 | STER_1150 | -
Aconitate hydratase, glyoxysome | Citrate ⇌ Isocitrate | cytoplasm | 4.2.1.3 | STER_1102 | -
Histidinol-phosphatase, cytosol | H2O + L-Histidinol phosphate → Phosphate + L-Histidinol | cytoplasm | 3.1.3.15 | STER_1175 | -
Phosphofructokinase | ATP + Beta-D-Fructose 6-phosphate → ADP + H+ + Beta-D-Fructose 1,6-bisphosphate | cytoplasm | 2.7.1.11 | STER_0345 | -
R00994_(D-erythro-3-Methylmalate+NAD+=>2-Oxobutanoate+CO2+NADH) | D-erythro-3-Methylmalate + NAD+ → CO2 + 2-Oxobutanoate + NADH | cytoplasm | 1.1.1.85 | STER_0429 | -
Aspartate kinase | ATP + L-Aspartate ⇌ ADP + 4-Phospho-L-aspartate | cytoplasm | 2.7.2.4 | STER_1809 | -
Aspartate-semialdehyde dehydrogenase | H+ + NADPH + 4-Phospho-L-aspartate ⇌ Phosphate + NADP+ + L-Aspartate 4-semialdehyde | cytoplasm | 1.2.1.11 | STER_0480 | -
Homoserine dehydrogenase (NADPH) | H+ + NADPH + L-Aspartate 4-semialdehyde ⇌ NADP+ + L-Homoserine | cytoplasm | 1.1.1.3 | STER_0850 | -
Homoserine kinase | ATP + L-Homoserine → ADP + H+ + O-Phospho-L-homoserine | cytoplasm | 2.7.1.39 | STER_1920 | -
Threonine synthase | H2O + O-Phospho-L-homoserine → L-Threonine + Phosphate | cytoplasm | 4.2.3.1 | STER_1808 | -
L threonine deaminase  mitochondrial | L-Threonine → 2-Oxobutanoate + H+ + Ammonium | cytoplasm | 4.3.1.19 | STER_1626 | -
Threonine aldolase | L-Threonine ⇌ Glycine + Acetaldehyde | cytoplasm | 4.1.2.5 | STER_0121 | -
Asparagine synthetase | ATP + Ammonium + L-Aspartate → AMP + Diphosphate + L-Asparagine | cytoplasm | 6.3.1.1 | STER_1708 | -
Diaminopimelate decarboxylase | Meso-2,6-Diaminoheptanedioate + H+ → CO2 + L-Lysine | cytoplasm | 4.1.1.20 | STER_0845 | -
Shikimate kinase | ATP + Shikimate → ADP + Shikimate 5-phosphate + H+ | cytoplasm | 2.7.1.71 | STER_0744 | -
3-phosphoshikimate 1-carboxyvinyltransferase | Shikimate 5-phosphate + Phosphoenolpyruvate ⇌ 5-O-(1-Carboxyvinyl)-3-phosphoshikimate + Phosphate | cytoplasm | 2.5.1.19 | STER_0112 | -
Chorismate synthase | 5-O-(1-Carboxyvinyl)-3-phosphoshikimate → Chorismate + Phosphate | cytoplasm | 4.2.3.5 | STER_1129 | -
Anthranilate synthase, ammonia | Chorismate + Ammonium → H2O + Pyruvate + Anthranilate | cytoplasm | 4.1.3.27 | STER_0607 and STER_1064 | -
Chorismate mutase | Chorismate → Prephenate | cytoplasm | 5.4.99.5 | STER_1136 or STER_0651 | -
Prephenate:NAD+ oxidoreductase(decarboxylating) | Prephenate + NAD+ → CO2 + 3-(4-Hydroxyphenyl)pyruvate + NADH | cytoplasm | 1.3.1.12 | STER_0332 | -
Prephenate dehydratase | H+ + Prephenate → CO2 + H2O + Phenylpyruvate | cytoplasm | 4.2.1.51 | STER_1887 | -
Phosphoglycerate mutase | D-Glycerate 2-phosphate ⇌ 3-Phospho-D-glycerate | cytoplasm | 5.4.2.11 | STER_1142 | -
Phosphoglycerate dehydrogenase | 3-Phospho-D-glycerate + NAD+ → 3-Phosphohydroxypyruvate + H+ + NADH | cytoplasm | 1.1.1.95 | STER_0493 | -
Enolase | D-Glycerate 2-phosphate ⇌ Phosphoenolpyruvate + H2O | cytoplasm | 4.2.1.11 | STER_1643 | -
Pyruvate kinase | ADP + H+ + Phosphoenolpyruvate → ATP + Pyruvate | cytoplasm | 2.7.1.40 | STER_1700 | -
S-adenosylhomocysteine nucleosidase | S-Adenosyl-L-homocysteine + H2O → S-Ribosyl-L-homocysteine + Adenine | cytoplasm | 3.2.2.9 | STER_1461 | -
S-ribosylhomocysteine cleavage enzyme | S-Ribosyl-L-homocysteine → L-Homocysteine + 4,5-dihydroxy-2,3-pentanedione | cytoplasm | 4.4.1.21 | STER_0137 | -

Genes: STER_0213, STER_1483, STER_1826, STER_0297, STER_1626, STER_0420, STER_0860, STER_1217, STER_1920, STER_1175, STER_0801, STER_1475, STER_1800, STER_1150, STER_0345, STER_0332, STER_1119, STER_1712, STER_1094, STER_1887, STER_0112, STER_0493, STER_0448, STER_0143, STER_0429, STER_0778, STER_1230, STER_1554, STER_1515, STER_1720, STER_1728, STER_1144, STER_1818, STER_0709, STER_0279, STER_0480, STER_1700, STER_1732, STER_1478, STER_0850, STER_0708, STER_1901, STER_0621, STER_1717, STER_1985, STER_0782, STER_0338, STER_0137, STER_0121, STER_1809, STER_1161, STER_1644, STER_1708, STER_0845, STER_0744, STER_0880, STER_1080, STER_0772, STER_0607, STER_1064, STER_1142, STER_0556, STER_1297, STER_0406, STER_0127, STER_0230, STER_1286, STER_1610, STER_1262, STER_1914, STER_1363, STER_1222, STER_1643, STER_1393, STER_1133, STER_0561, STER_0896, STER_1808, STER_1102, STER_0003, STER_1129, STER_1218, STER_1590, STER_0500, STER_1682, STER_1547, STER_1629, STER_1136, STER_0651, STER_0961, STER_0060, STER_1461, STER_1876, STER_1936, STER_1770

Subsystem: Biosynthesis of amino acids